One subsystem of Oryza_sativa_SEED_model (dengxiao01/model_contorl), a genome-scale metabolic model of Oryza sativa: 248 reactions and 51 genes.
The model file names no subsystems; reactions are grouped by the subsystem or pathway that their identifiers have in BiGG, VMH, KEGG or MetaCyc, so a group may be only a fragment of its pathway.

1. Potassium uptake, EC 1.A.1.-.-
   K+ [extracellular_0] <=> K+ [cytosol_0]
   Genes: unknown gene

2. Glycine transporter
   Glycine [stroma_0] <=> Glycine [cytosol_0]
   Genes: unknown gene

3. Glycine transporter
   Glycine [mitochondria_0] <=> Glycine [cytosol_0]
   Genes: unknown gene

4. Glycine transporter
   Glycine [peroxisome_0] <=> Glycine [cytosol_0]
   Genes: unknown gene

5. Asparagine uptake
   L-Asparagine [stroma_0] <=> L-Asparagine [cytosol_0]
   Genes: unknown gene

6. Asparagine uptake
   L-Asparagine [mitochondria_0] <=> L-Asparagine [cytosol_0]
   Genes: unknown gene

7. Asparagine uptake
   L-Asparagine [peroxisome_0] <=> L-Asparagine [cytosol_0]
   Genes: unknown gene

8. tryptophan uptake
   L-Tryptophan [stroma_0] <=> L-Tryptophan [cytosol_0]
   Genes: unknown gene

9. tryptophan uptake
   L-Tryptophan [mitochondria_0] <=> L-Tryptophan [cytosol_0]
   Genes: unknown gene

10. tryptophan uptake
   L-Tryptophan [peroxisome_0] <=> L-Tryptophan [cytosol_0]
   Genes: unknown gene

11. Riboflavin permease
   Riboflavin [stroma_0] <=> Riboflavin [cytosol_0]
   Genes: unknown gene

12. Riboflavin permease
   Riboflavin [mitochondria_0] <=> Riboflavin [cytosol_0]
   Genes: unknown gene

13. sulfate permease
   Sulfate [extracellular_0] <=> Sulfate [cytosol_0]
   Genes: unknown gene

14. sulfate permease
   Sulfate [stroma_0] <=> Sulfate [cytosol_0]
   Genes: unknown gene

15. sulfate permease
   Sulfate [vacuole_0] <=> Sulfate [cytosol_0]
   Genes: unknown gene

16. Branched chain amino acid:H+ symporter (Valine)
   L-Valine [stroma_0] <=> L-Valine [cytosol_0]
   Genes: unknown gene

17. Branched chain amino acid:H+ symporter (Valine)
   L-Valine [mitochondria_0] <=> L-Valine [cytosol_0]
   Genes: unknown gene

18. Branched chain amino acid:H+ symporter (Valine)
   L-Valine [peroxisome_0] <=> L-Valine [cytosol_0]
   Genes: unknown gene

19. H2Ot5
   H2O [extracellular_0] <=> H2O [cytosol_0]
   Genes: unknown gene

20. H2Ot5
   H2O [stroma_0] <=> H2O [cytosol_0]
   Genes: unknown gene

21. H2Ot5
   H2O [mitochondria_0] <=> H2O [cytosol_0]
   Genes: unknown gene

22. H2Ot5
   H2O [vacuole_0] <=> H2O [cytosol_0]
   Genes: unknown gene

23. H2Ot5
   H2O [peroxisome_0] <=> H2O [cytosol_0]
   Genes: unknown gene

24. CO2 transporter via diffusion
   CO2 [extracellular_0] <=> CO2 [cytosol_0]
   Genes: unknown gene

25. CO2 transporter via diffusion d0
   CO2 [stroma_0] <=> CO2 [cytosol_0]
   Genes: unknown gene

26. CO2 transporter via diffusion m0
   CO2 [mitochondria_0] <=> CO2 [cytosol_0]
   Genes: unknown gene

27. O2 transport via diffusion
   O2 [extracellular_0] <=> O2 [cytosol_0]
   Genes: unknown gene

28. O2 transport via diffusion
   O2 [stroma_0] <=> O2 [cytosol_0]
   Genes: unknown gene

29. O2 transport via diffusion
   O2 [mitochondria_0] <=> O2 [cytosol_0]
   Genes: unknown gene

30. O2 transport via diffusion
   O2 [peroxisome_0] <=> O2 [cytosol_0]
   Genes: unknown gene

31. Urea transport via facilitate diffusion
   Urea [extracellular_0] <=> Urea [cytosol_0]
   Genes: unknown gene

32. Urea transport via facilitate diffusion
   Urea [stroma_0] <=> Urea [cytosol_0]
   Genes: unknown gene

33. Urea transport via facilitate diffusion
   Urea [mitochondria_0] <=> Urea [cytosol_0]
   Genes: unknown gene

34. L-arginine transport via diffusion (extracellular to periplasm)
   L-Arginine [stroma_0] <=> L-Arginine [cytosol_0]
   Genes: unknown gene

35. L-arginine transport via diffusion (extracellular to periplasm)
   L-Arginine [mitochondria_0] <=> L-Arginine [cytosol_0]
   Genes: unknown gene

36. L-arginine transport via diffusion (extracellular to periplasm)
   L-Arginine [peroxisome_0] <=> L-Arginine [cytosol_0]
   Genes: unknown gene

37. Chlorideproton antiport
   H+ [extracellular_0] + 2 Cl- [cytosol_0] <=> H+ [cytosol_0] + 2 Cl- [extracellular_0]
   Genes: unknown gene

38. CMP transport via diffusion (extracellular to periplasm)
   CMP [stroma_0] <=> CMP [cytosol_0]
   Genes: unknown gene

39. CMP transport via diffusion (extracellular to periplasm)
   CMP [mitochondria_0] <=> CMP [cytosol_0]
   Genes: unknown gene

40. CMP transport via diffusion (extracellular to periplasm)
   CMP [vacuole_0] <=> CMP [cytosol_0]
   Genes: unknown gene

41. L-cysteine transport via diffusion (extracellular to periplasm)
   L-Cysteine [stroma_0] <=> L-Cysteine [cytosol_0]
   Genes: unknown gene

42. L-cysteine transport via diffusion (extracellular to periplasm)
   L-Cysteine [mitochondria_0] <=> L-Cysteine [cytosol_0]
   Genes: unknown gene

43. formate transport via diffusion (extracellular to periplasm)
   Formate [stroma_0] <=> Formate [cytosol_0]
   Genes: unknown gene

44. formate transport via diffusion (extracellular to periplasm)
   Formate [mitochondria_0] <=> Formate [cytosol_0]
   Genes: unknown gene

45. formate transport via diffusion (extracellular to periplasm)
   Formate [vacuole_0] <=> Formate [cytosol_0]
   Genes: unknown gene

46. formate transport via diffusion (extracellular to periplasm)
   Formate [peroxisome_0] <=> Formate [cytosol_0]
   Genes: unknown gene

47. L-glutamate transport via diffusion (extracellular to periplasm)
   L-Glutamate [stroma_0] <=> L-Glutamate [cytosol_0]
   Genes: unknown gene

48. L-glutamate transport via diffusion (extracellular to periplasm)
   L-Glutamate [mitochondria_0] <=> L-Glutamate [cytosol_0]
   Genes: unknown gene

49. L-glutamate transport via diffusion (extracellular to periplasm)
   L-Glutamate [peroxisome_0] <=> L-Glutamate [cytosol_0]
   Genes: unknown gene

50. GTP transport via diffusion (extracellular to periplasm)
   GTP [stroma_0] <=> GTP [cytosol_0]
   Genes: unknown gene

51. GTP transport via diffusion (extracellular to periplasm)
   GTP [mitochondria_0] <=> GTP [cytosol_0]
   Genes: unknown gene

52. GTP transport via diffusion (extracellular to periplasm)
   GTP [vacuole_0] <=> GTP [cytosol_0]
   Genes: unknown gene

53. h2s transport (periplasm)
   H2S [stroma_0] <=> H2S [cytosol_0]
   Genes: unknown gene

54. h2s transport (periplasm)
   H2S [mitochondria_0] <=> H2S [cytosol_0]
   Genes: unknown gene

55. Hexadecanoate transport via facilitated irreversible diffusion (extracellular to periplasm)
   Palmitate [stroma_0] <=> Palmitate [cytosol_0]
   Genes: unknown gene

56. L-histidine transport via diffusion (extracellular to periplasm)
   L-Histidine [stroma_0] <=> L-Histidine [cytosol_0]
   Genes: unknown gene

57. L-histidine transport via diffusion (extracellular to periplasm)
   L-Histidine [mitochondria_0] <=> L-Histidine [cytosol_0]
   Genes: unknown gene

58. L-histidine transport via diffusion (extracellular to periplasm)
   L-Histidine [peroxisome_0] <=> L-Histidine [cytosol_0]
   Genes: unknown gene

59. proton transport via diffusion (extracellular to periplasm)
   H+ [extracellular_0] <=> H+ [cytosol_0]
   Genes: unknown gene

60. proton transport via diffusion (extracellular to periplasm)
   H+ [stroma_0] <=> H+ [cytosol_0]
   Genes: unknown gene

61. proton transport via diffusion (extracellular to periplasm)
   H+ [mitochondria_0] <=> H+ [cytosol_0]
   Genes: unknown gene

62. proton transport via diffusion (extracellular to periplasm)
   H+ [vacuole_0] <=> H+ [cytosol_0]
   Genes: unknown gene

63. L-isoleucine transport via diffusion (extracellular to periplasm)
   L-Isoleucine [stroma_0] <=> L-Isoleucine [cytosol_0]
   Genes: unknown gene

64. L-isoleucine transport via diffusion (extracellular to periplasm)
   L-Isoleucine [mitochondria_0] <=> L-Isoleucine [cytosol_0]
   Genes: unknown gene

65. L-isoleucine transport via diffusion (extracellular to periplasm)
   L-Isoleucine [peroxisome_0] <=> L-Isoleucine [cytosol_0]
   Genes: unknown gene

66. IMP transport via diffusion (extracellular to periplasm)
   IMP [stroma_0] <=> IMP [cytosol_0]
   Genes: unknown gene

67. L-leucine transport via diffusion (extracellular to periplasm)
   L-Leucine [stroma_0] <=> L-Leucine [cytosol_0]
   Genes: unknown gene

68. L-leucine transport via diffusion (extracellular to periplasm)
   L-Leucine [mitochondria_0] <=> L-Leucine [cytosol_0]
   Genes: unknown gene

69. L-leucine transport via diffusion (extracellular to periplasm)
   L-Leucine [peroxisome_0] <=> L-Leucine [cytosol_0]
   Genes: unknown gene

70. L-lysine transport via diffusion (extracellular to periplasm)
   L-Lysine [stroma_0] <=> L-Lysine [cytosol_0]
   Genes: unknown gene

71. L-lysine transport via diffusion (extracellular to periplasm)
   L-Lysine [mitochondria_0] <=> L-Lysine [cytosol_0]
   Genes: unknown gene

72. L-lysine transport via diffusion (extracellular to periplasm)
   L-Lysine [peroxisome_0] <=> L-Lysine [cytosol_0]
   Genes: unknown gene

73. L-methionine transport via diffusion (extracellular to periplasm)
   L-Methionine [stroma_0] <=> L-Methionine [cytosol_0]
   Genes: unknown gene

74. L-methionine transport via diffusion (extracellular to periplasm)
   L-Methionine [mitochondria_0] <=> L-Methionine [cytosol_0]
   Genes: unknown gene

75. L-methionine transport via diffusion (extracellular to periplasm)
   L-Methionine [peroxisome_0] <=> L-Methionine [cytosol_0]
   Genes: unknown gene

76. nitrite transport via diffusion (extracellular to periplasm)
   Nitrite [extracellular_0] <=> Nitrite [cytosol_0]
   Genes: unknown gene

77. nitrite transport via diffusion (extracellular to periplasm)
   Nitrite [stroma_0] <=> Nitrite [cytosol_0]
   Genes: unknown gene

78. nitrite transport via diffusion (extracellular to periplasm)
   Nitrite [mitochondria_0] <=> Nitrite [cytosol_0]
   Genes: unknown gene

79. nitrate transport via diffusion (extracellular to periplasm)
   Nitrate [extracellular_0] <=> Nitrate [cytosol_0]
   Genes: unknown gene

80. nitrate transport via diffusion (extracellular to periplasm)
   Nitrate [stroma_0] <=> Nitrate [cytosol_0]
   Genes: unknown gene

81. nitrate transport via diffusion (extracellular to periplasm)
   Nitrate [mitochondria_0] <=> Nitrate [cytosol_0]
   Genes: unknown gene

82. Octadecanoate transport via facilitated irreversible diffusion (extracellular to periplasm)
   ocdca [stroma_0] <=> ocdca [cytosol_0]
   Genes: unknown gene

83. ornithine transport via diffusion (extracellular to periplasm)
   Ornithine [cytosol_0] <=> Ornithine [stroma_0]
   Genes: unknown gene

84. ornithine transport via diffusion (extracellular to periplasm)
   Ornithine [cytosol_0] <=> Ornithine [mitochondria_0]
   Genes: unknown gene

85. ornithine transport via diffusion (extracellular to periplasm)
   Ornithine [cytosol_0] <=> Ornithine [peroxisome_0]
   Genes: unknown gene

86. Orotate transport via diffusion (extracellular to periplasm)
   Orotate [mitochondria_0] <=> Orotate [cytosol_0]
   Genes: unknown gene

87. L-phenylalanine transport via diffusion (extracellular to periplasm)
   L-Phenylalanine [stroma_0] <=> L-Phenylalanine [cytosol_0]
   Genes: unknown gene

88. L-phenylalanine transport via diffusion (extracellular to periplasm)
   L-Phenylalanine [mitochondria_0] <=> L-Phenylalanine [cytosol_0]
   Genes: unknown gene

89. L-phenylalanine transport via diffusion (extracellular to periplasm)
   L-Phenylalanine [peroxisome_0] <=> L-Phenylalanine [cytosol_0]
   Genes: unknown gene

90. phosphate transport via diffusion (extracellular to periplasm)
   Phosphate [extracellular_0] <=> Phosphate [cytosol_0]
   Genes: unknown gene

91. phosphate transport via diffusion (extracellular to periplasm)
   Phosphate [stroma_0] <=> Phosphate [cytosol_0]
   Genes: unknown gene

92. phosphate transport via diffusion (extracellular to periplasm)
   Phosphate [mitochondria_0] <=> Phosphate [cytosol_0]
   Genes: unknown gene

93. L-proline transport via diffusion (extracellular to periplasm)
   L-Proline [stroma_0] <=> L-Proline [cytosol_0]
   Genes: unknown gene

94. L-proline transport via diffusion (extracellular to periplasm)
   L-Proline [mitochondria_0] <=> L-Proline [cytosol_0]
   Genes: unknown gene

95. L-proline transport via diffusion (extracellular to periplasm)
   L-Proline [peroxisome_0] <=> L-Proline [cytosol_0]
   Genes: unknown gene

96. L-serine transport via diffusion (extracellular to periplasm)
   L-Serine [stroma_0] <=> L-Serine [cytosol_0]
   Genes: unknown gene

97. L-serine transport via diffusion (extracellular to periplasm)
   L-Serine [mitochondria_0] <=> L-Serine [cytosol_0]
   Genes: unknown gene

98. L-serine transport via diffusion (extracellular to periplasm)
   L-Serine [peroxisome_0] <=> L-Serine [cytosol_0]
   Genes: unknown gene

99. sucrose transport transport via diffusion (extracellular to periplasm)
   Sucrose [extracellular_0] <=> Sucrose [cytosol_0]
   Genes: unknown gene

100. sucrose transport transport via diffusion (extracellular to periplasm)
   Sucrose [stroma_0] <=> Sucrose [cytosol_0]
   Genes: unknown gene

101. sucrose transport transport via diffusion (extracellular to periplasm)
   Sucrose [vacuole_0] <=> Sucrose [cytosol_0]
   Genes: unknown gene

102. Thiamine transport via diffusion (extracellular to periplasm)
   Thiamin [stroma_0] <=> Thiamin [cytosol_0]
   Genes: unknown gene

103. L-threonine transport via diffusion (extracellular to periplasm)
   L-Threonine [stroma_0] <=> L-Threonine [cytosol_0]
   Genes: unknown gene

104. L-threonine transport via diffusion (extracellular to periplasm)
   L-Threonine [mitochondria_0] <=> L-Threonine [cytosol_0]
   Genes: unknown gene

105. L-threonine transport via diffusion (extracellular to periplasm)
   L-Threonine [peroxisome_0] <=> L-Threonine [cytosol_0]
   Genes: unknown gene

106. L-tyrosine transport via diffusion (extracellular to periplasm)
   L-Tyrosine [stroma_0] <=> L-Tyrosine [cytosol_0]
   Genes: unknown gene

107. L-tyrosine transport via diffusion (extracellular to periplasm)
   L-Tyrosine [mitochondria_0] <=> L-Tyrosine [cytosol_0]
   Genes: unknown gene

108. L-tyrosine transport via diffusion (extracellular to periplasm)
   L-Tyrosine [peroxisome_0] <=> L-Tyrosine [cytosol_0]
   Genes: unknown gene

109. uracil transport via diffusion (extracellular to periplasm)
   Uracil [stroma_0] <=> Uracil [cytosol_0]
   Genes: unknown gene

110. dTTP reversible uniport
   TTP [stroma_0] <=> TTP [cytosol_0]
   Genes: unknown gene

111. dTTP reversible uniport
   TTP [mitochondria_0] <=> TTP [cytosol_0]
   Genes: unknown gene

112. dTTP reversible uniport
   TTP [vacuole_0] <=> TTP [cytosol_0]
   Genes: unknown gene

113. Transport of tetrahydrofolate mitochondrial d0
   Tetrahydrofolate [stroma_0] <=> Tetrahydrofolate [cytosol_0]
   Genes: LOC_Os03g58080.1 or LOC_Os07g07654.1 or LOC_Os03g52430.1

114. Transport of tetrahydrofolate mitochondrial m0
   Tetrahydrofolate [mitochondria_0] <=> Tetrahydrofolate [cytosol_0]
   Genes: LOC_Os03g58080.1 or LOC_Os07g07654.1 or LOC_Os03g52430.1

115. Transport of tetrahydrofolate mitochondrial v0
   Tetrahydrofolate [vacuole_0] <=> Tetrahydrofolate [cytosol_0]
   Genes: LOC_Os03g58080.1 or LOC_Os07g07654.1 or LOC_Os03g52430.1

116. Transport of pyruvate mitochondrial m0
   Pyruvate [mitochondria_0] + H+ [mitochondria_0] <=> Pyruvate [cytosol_0] + H+ [cytosol_0]
   Genes: LOC_Os09g20660.1 or LOC_Os08g31830.1

117. NH3 mitochondrial transport
   NH3 [extracellular_0] <=> NH3 [cytosol_0]
   Genes: unknown gene

118. NH3 mitochondrial transport
   NH3 [stroma_0] <=> NH3 [cytosol_0]
   Genes: unknown gene

119. NH3 mitochondrial transport
   NH3 [mitochondria_0] <=> NH3 [cytosol_0]
   Genes: unknown gene

120. Tricarboxylate transport protein d0
   Citrate [stroma_0] + Isocitrate [cytosol_0] <=> Citrate [cytosol_0] + Isocitrate [stroma_0]
   Genes: unknown gene

121. Tricarboxylate transport protein m0
   Citrate [mitochondria_0] + Isocitrate [cytosol_0] <=> Citrate [cytosol_0] + Isocitrate [mitochondria_0]
   Genes: unknown gene

122. Tricarboxylate transport protein x0
   Citrate [peroxisome_0] + Isocitrate [cytosol_0] <=> Citrate [cytosol_0] + Isocitrate [peroxisome_0]
   Genes: unknown gene

123. S-Adenosyl-L-methionine reversible transport, mitochondrial
   S-Adenosyl-L-methionine [stroma_0] <=> S-Adenosyl-L-methionine [cytosol_0]
   Genes: unknown gene

124. S-Adenosyl-L-methionine reversible transport, mitochondrial
   S-Adenosyl-L-methionine [mitochondria_0] <=> S-Adenosyl-L-methionine [cytosol_0]
   Genes: unknown gene

125. Transport of S adenosyl L homocysteine mitochondrial d0
   S-Adenosyl-homocysteine [stroma_0] <=> S-Adenosyl-homocysteine [cytosol_0]
   Genes: unknown gene

126. Transport of S adenosyl L homocysteine mitochondrial m0
   S-Adenosyl-homocysteine [mitochondria_0] <=> S-Adenosyl-homocysteine [cytosol_0]
   Genes: unknown gene

127. 4-Hydroxybenzoate mitochondrial transport
   4-Hydroxybenzoate [mitochondria_0] <=> 4-Hydroxybenzoate [cytosol_0]
   Genes: unknown gene

128. 4-Aminobenzoate mitochondrial transport via diffusion
   ABEE [stroma_0] <=> ABEE [cytosol_0]
   Genes: unknown gene

129. 4-Aminobenzoate mitochondrial transport via diffusion
   ABEE [mitochondria_0] <=> ABEE [cytosol_0]
   Genes: unknown gene

130. (S)-Dihydrooroate nuclear transport
   S-Dihydroorotate [stroma_0] <=> S-Dihydroorotate [cytosol_0]
   Genes: unknown gene

131. (S)-Dihydrooroate nuclear transport
   S-Dihydroorotate [mitochondria_0] <=> S-Dihydroorotate [cytosol_0]
   Genes: unknown gene

132. glyoxylate transport, peroxisomal
   Glyoxalate [stroma_0] <=> Glyoxalate [cytosol_0]
   Genes: unknown gene

133. glyoxylate transport, peroxisomal
   Glyoxalate [mitochondria_0] <=> Glyoxalate [cytosol_0]
   Genes: unknown gene

134. glyoxylate transport, peroxisomal
   Glyoxalate [peroxisome_0] <=> Glyoxalate [cytosol_0]
   Genes: unknown gene

135. CO transporter via diffusion
   CO [extracellular_0] <=> CO [cytosol_0]
   Genes: unknown gene

136. CO transporter via diffusion
   CO [stroma_0] <=> CO [cytosol_0]
   Genes: unknown gene

137. CO transporter via diffusion
   CO [mitochondria_0] <=> CO [cytosol_0]
   Genes: unknown gene

138. CO transporter via diffusion
   CO [vacuole_0] <=> CO [cytosol_0]
   Genes: unknown gene

139. CO transporter via diffusion
   CO [peroxisome_0] <=> CO [cytosol_0]
   Genes: unknown gene

140. H2CO3 transport
   H2CO3 [stroma_0] <=> H2CO3 [cytosol_0]
   Genes: unknown gene

141. H2CO3 transport
   H2CO3 [mitochondria_0] <=> H2CO3 [cytosol_0]
   Genes: unknown gene

142. H2CO3 transport
   H2CO3 [vacuole_0] <=> H2CO3 [cytosol_0]
   Genes: unknown gene

143. H2CO3 transport
   H2CO3 [peroxisome_0] <=> H2CO3 [cytosol_0]
   Genes: unknown gene

144. CoA transporter
   CoA [stroma_0] <=> CoA [cytosol_0]
   Genes: unknown gene

145. CoA transporter
   CoA [mitochondria_0] <=> CoA [cytosol_0]
   Genes: unknown gene

146. Nicotinamide transport d0
   Nicotinamide [stroma_0] <=> Nicotinamide [cytosol_0]
   Genes: unknown gene

147. Nicotinamide transport m0
   Nicotinamide [mitochondria_0] <=> Nicotinamide [cytosol_0]
   Genes: unknown gene

148. EX_akg_e
   2-Oxoglutarate [stroma_0] <=> 2-Oxoglutarate [cytosol_0]
   Genes: unknown gene

149. EX_akg_e
   2-Oxoglutarate [mitochondria_0] <=> 2-Oxoglutarate [cytosol_0]
   Genes: unknown gene

150. EX_akg_e
   2-Oxoglutarate [peroxisome_0] <=> 2-Oxoglutarate [cytosol_0]
   Genes: unknown gene

151. EX_succ_e
   Succinate [stroma_0] <=> Succinate [cytosol_0]
   Genes: unknown gene

152. EX_succ_e
   Succinate [mitochondria_0] <=> Succinate [cytosol_0]
   Genes: unknown gene

153. EX_succ_e
   Succinate [peroxisome_0] <=> Succinate [cytosol_0]
   Genes: unknown gene

154. EX_fum_e
   Fumarate [stroma_0] <=> Fumarate [cytosol_0]
   Genes: unknown gene

155. EX_fum_e
   Fumarate [mitochondria_0] <=> Fumarate [cytosol_0]
   Genes: unknown gene

156. EX_fum_e
   Fumarate [peroxisome_0] <=> Fumarate [cytosol_0]
   Genes: unknown gene

157. transport of glycolate [cytosol-extraorganism](passive)
   Glycolate [stroma_0] <=> Glycolate [cytosol_0]
   Genes: unknown gene

158. transport of glycolate [cytosol-extraorganism](passive)
   Glycolate [mitochondria_0] <=> Glycolate [cytosol_0]
   Genes: unknown gene

159. transport of glycolate [cytosol-extraorganism](passive)
   Glycolate [peroxisome_0] <=> Glycolate [cytosol_0]
   Genes: unknown gene

160. acetyl-CoA transport, nuclear
   Acetyl-CoA [stroma_0] <=> Acetyl-CoA [cytosol_0]
   Genes: unknown gene

161. acetyl-CoA transport, nuclear
   Acetyl-CoA [mitochondria_0] <=> Acetyl-CoA [cytosol_0]
   Genes: unknown gene

162. farnesyl diphosphate transport (mitochondrial)
   Farnesyldiphosphate [stroma_0] <=> Farnesyldiphosphate [cytosol_0]
   Genes: unknown gene

163. NADP transporter
   NADP [stroma_0] <=> NADP [cytosol_0]
   Genes: unknown gene

164. NADP transporter
   NADP [mitochondria_0] <=> NADP [cytosol_0]
   Genes: unknown gene

165. NAD plus transport Peroxisomal membrane d0
   NAD [stroma_0] <=> NAD [cytosol_0]
   Genes: unknown gene

166. NAD plus transport Peroxisomal membrane m0
   NAD [mitochondria_0] <=> NAD [cytosol_0]
   Genes: unknown gene

167. Oxaloacetate transport
   Oxaloacetate [stroma_0] <=> Oxaloacetate [cytosol_0]
   Genes: unknown gene

168. Oxaloacetate transport
   Oxaloacetate [mitochondria_0] <=> Oxaloacetate [cytosol_0]
   Genes: unknown gene

169. Oxaloacetate transport
   Oxaloacetate [peroxisome_0] <=> Oxaloacetate [cytosol_0]
   Genes: unknown gene

170. NADH dehydrogenase (ubiquinone-8 & 4 protons), EC 1.6.5.3
   NADH [mitochondria_0] + 5 H+ [mitochondria_0] + Ubiquinone-8 [mitochondria_0] => NAD [mitochondria_0] + 4 H+ [mitochondria_IMMem_0] + Ubiquinol-8 [mitochondria_0]
   Genes: (LOC_Os12g34058.1 or LOC_Os12g33922.1) or LOC_Os12g34094.1 or LOC_Os05g40300.2 or LOC_Os10g42840.1 or LOC_Os03g09210.1 or LOC_Os04g24520.1 or LOC_Os03g19890.1 or LOC_Os07g44650.1 or LOC_Os03g18420.1 or LOC_Os02g57180.1 or LOC_Os10g42540.1 or (LOC_Os05g03150.1 or LOC_Os06g50970.1) or LOC_Os02g35610.1 or LOC_Os03g03770.1 or LOC_Os10g40410.1 or LOC_Os06g50000.1 or LOC_Os07g45090.1 or LOC_Os05g43360.1 or LOC_Os03g50540.1 or LOC_Os12g33958.1 or LOC_Os07g39710.1 or LOC_Os08g44250.1 or LOC_Os08g06430.1 or (LOC_Os01g52214.1 or LOC_Os05g45730.1) or (LOC_Os10g21398.1 or LOC_Os03g56300.1)

171. deoxyadenosine transport
   5'-Deoxyadenosine [stroma_0] <=> 5'-Deoxyadenosine [cytosol_0]
   Genes: unknown gene

172. deoxyadenosine transport
   5'-Deoxyadenosine [mitochondria_0] <=> 5'-Deoxyadenosine [cytosol_0]
   Genes: unknown gene

173. TRANS-RXNAVI-26408
   Oleate [stroma_0] <=> Oleate [cytosol_0]
   Genes: unknown gene

174. EX_gln_L_e
   L-Glutamine [stroma_0] <=> L-Glutamine [cytosol_0]
   Genes: unknown gene

175. EX_gln_L_e
   L-Glutamine [mitochondria_0] <=> L-Glutamine [cytosol_0]
   Genes: unknown gene

176. EX_gln_L_e
   L-Glutamine [peroxisome_0] <=> L-Glutamine [cytosol_0]
   Genes: unknown gene

177. TRANS-RXN0-240.cp
   BIOT [mitochondria_0] <=> BIOT [cytosol_0]
   Genes: unknown gene

178. JM_Cre_737
   ATP [cytosol_0] + ADP [stroma_0] <=> ATP [stroma_0] + ADP [cytosol_0]
   Genes: unknown gene

179. JM_Cre_737
   ATP [cytosol_0] + ADP [mitochondria_0] <=> ATP [mitochondria_0] + ADP [cytosol_0]
   Genes: unknown gene

180. JM_Cre_737
   ATP [cytosol_0] + ADP [vacuole_0] <=> ATP [vacuole_0] + ADP [cytosol_0]
   Genes: unknown gene

181. TRANS-RXNAVI-12503.ce
   beta-D-Glucose 6-phosphate [stroma_0] <=> beta-D-Glucose 6-phosphate [cytosol_0]
   Genes: unknown gene

182. ABC TRANSPORTER 1
   ATP [stroma_0] <=> ATP [cytosol_0]
   Genes: unknown gene

183. ABC TRANSPORTER 1
   ATP [mitochondria_0] <=> ATP [cytosol_0]
   Genes: unknown gene

184. ABC TRANSPORTER 1
   ATP [vacuole_0] <=> ATP [cytosol_0]
   Genes: unknown gene

185. CTP transport via diffusion
   CTP [stroma_0] <=> CTP [cytosol_0]
   Genes: unknown gene

186. CTP transport via diffusion
   CTP [mitochondria_0] <=> CTP [cytosol_0]
   Genes: unknown gene

187. CTP transport via diffusion
   CTP [vacuole_0] <=> CTP [cytosol_0]
   Genes: unknown gene

188. TRANS-RXNAVI-26378
   UTP [stroma_0] <=> UTP [cytosol_0]
   Genes: unknown gene

189. TRANS-RXNAVI-26378
   UTP [mitochondria_0] <=> UTP [cytosol_0]
   Genes: unknown gene

190. TRANS-RXNAVI-26378
   UTP [vacuole_0] <=> UTP [cytosol_0]
   Genes: unknown gene

191. PPI transport
   PPi [stroma_0] <=> PPi [cytosol_0]
   Genes: unknown gene

192. PPI transport
   PPi [mitochondria_0] <=> PPi [cytosol_0]
   Genes: unknown gene

193. PPI transport
   PPi [vacuole_0] <=> PPi [cytosol_0]
   Genes: unknown gene

194. PPI transport
   PPi [peroxisome_0] <=> PPi [cytosol_0]
   Genes: unknown gene

195. TRANS-RXNAVI-26920.ce
   NADH [stroma_0] <=> NADH [cytosol_0]
   Genes: unknown gene

196. TRANS-RXNAVI-26920.ce
   NADH [mitochondria_0] <=> NADH [cytosol_0]
   Genes: unknown gene

197. Ex16
   hn [extracellular_0] <=> hn [stroma_0]
   Genes: unknown gene

198. AMP transport via diffusion
   AMP [mitochondria_0] <=> AMP [cytosol_0]
   Genes: unknown gene

199. JM_Cre_725
   Glyceraldehyde3-phosphate [stroma_0] <=> Glyceraldehyde3-phosphate [cytosol_0]
   Genes: unknown gene

200. JM_Cre_725
   Glyceraldehyde3-phosphate [mitochondria_0] <=> Glyceraldehyde3-phosphate [cytosol_0]
   Genes: unknown gene

201. JM_Cre_725
   Glyceraldehyde3-phosphate [peroxisome_0] <=> Glyceraldehyde3-phosphate [cytosol_0]
   Genes: unknown gene

202. TCP8
   Glycerone-phosphate [stroma_0] <=> Glycerone-phosphate [cytosol_0]
   Genes: unknown gene

203. TCP8
   Glycerone-phosphate [mitochondria_0] <=> Glycerone-phosphate [cytosol_0]
   Genes: unknown gene

204. TCP8
   Glycerone-phosphate [peroxisome_0] <=> Glycerone-phosphate [cytosol_0]
   Genes: unknown gene

205. TPT APE2 ACCLIMATION OF PHOTOSYNTHESIS TO ENVIRONMENT d0
   3-Phosphoglycerate [stroma_0] <=> 3-Phosphoglycerate [cytosol_0]
   Genes: unknown gene

206. TPT APE2 ACCLIMATION OF PHOTOSYNTHESIS TO ENVIRONMENT m0
   3-Phosphoglycerate [mitochondria_0] <=> 3-Phosphoglycerate [cytosol_0]
   Genes: unknown gene

207. TPT APE2 ACCLIMATION OF PHOTOSYNTHESIS TO ENVIRONMENT x0
   3-Phosphoglycerate [peroxisome_0] <=> 3-Phosphoglycerate [cytosol_0]
   Genes: unknown gene

208. AMP transport via diffusion
   AMP [stroma_0] <=> AMP [cytosol_0]
   Genes: unknown gene

209. 10-Formyltetrahydrofolate transport via diffusion
   10-Formyltetrahydrofolate [stroma_0] <=> 10-Formyltetrahydrofolate [cytosol_0]
   Genes: LOC_Os03g58080.1 or LOC_Os07g07654.1 or LOC_Os03g52430.1

210. 10-Formyltetrahydrofolate transport via diffusion
   10-Formyltetrahydrofolate [mitochondria_0] <=> 10-Formyltetrahydrofolate [cytosol_0]
   Genes: LOC_Os03g58080.1 or LOC_Os07g07654.1 or LOC_Os03g52430.1

211. 10-Formyltetrahydrofolate transport via diffusion
   10-Formyltetrahydrofolate [vacuole_0] <=> 10-Formyltetrahydrofolate [cytosol_0]
   Genes: LOC_Os03g58080.1 or LOC_Os07g07654.1 or LOC_Os03g52430.1

212. d0
   Thiamine phosphate [stroma_0] <=> Thiamine phosphate [cytosol_0]
   Genes: unknown gene

213. d0
   Pyridoxine phosphate [stroma_0] <=> Pyridoxine phosphate [cytosol_0]
   Genes: unknown gene

214. m0
   Pyridoxine phosphate [mitochondria_0] <=> Pyridoxine phosphate [cytosol_0]
   Genes: unknown gene

215. x0
   Pyridoxine phosphate [peroxisome_0] <=> Pyridoxine phosphate [cytosol_0]
   Genes: unknown gene

216. D-glycerate transport via diffusion
   Glycerate [stroma_0] <=> Glycerate [cytosol_0]
   Genes: unknown gene

217. D-glycerate transport via diffusion
   Glycerate [mitochondria_0] <=> Glycerate [cytosol_0]
   Genes: unknown gene

218. D-glycerate transport via diffusion
   Glycerate [peroxisome_0] <=> Glycerate [cytosol_0]
   Genes: unknown gene

219. JM_Cre_685
   Chorismate [stroma_0] <=> Chorismate [cytosol_0]
   Genes: unknown gene

220. JM_Cre_685
   Chorismate [mitochondria_0] <=> Chorismate [cytosol_0]
   Genes: unknown gene

221. JM_Cre_685
   Chorismate [peroxisome_0] <=> Chorismate [cytosol_0]
   Genes: unknown gene

222. d0
   5-Formyltetrahydrofolate [stroma_0] <=> 5-Formyltetrahydrofolate [cytosol_0]
   Genes: LOC_Os03g58080.1 or LOC_Os07g07654.1 or LOC_Os03g52430.1

223. m0
   5-Formyltetrahydrofolate [mitochondria_0] <=> 5-Formyltetrahydrofolate [cytosol_0]
   Genes: LOC_Os03g58080.1 or LOC_Os07g07654.1 or LOC_Os03g52430.1

224. v0
   5-Formyltetrahydrofolate [vacuole_0] <=> 5-Formyltetrahydrofolate [cytosol_0]
   Genes: LOC_Os03g58080.1 or LOC_Os07g07654.1 or LOC_Os03g52430.1

225. d0
   NADPH [stroma_0] <=> NADPH [cytosol_0]
   Genes: unknown gene

226. m0
   NADPH [mitochondria_0] <=> NADPH [cytosol_0]
   Genes: unknown gene

227. dimethylallyl-diphosphate transport
   DMAPP [stroma_0] <=> DMAPP [cytosol_0]
   Genes: unknown gene

228. beta fructose 6 phosphate transport chloroplast d0
   6-O-phosphonato-beta-D-fructofuranose [stroma_0] <=> 6-O-phosphonato-beta-D-fructofuranose [cytosol_0]
   Genes: unknown gene

229. KAPA transport Peroxisomal membrane m0
   8-Amino-7-oxononanoate [mitochondria_0] <=> 8-Amino-7-oxononanoate [cytosol_0]
   Genes: unknown gene

230. KAPA transport Peroxisomal membrane x0
   8-Amino-7-oxononanoate [peroxisome_0] <=> 8-Amino-7-oxononanoate [cytosol_0]
   Genes: unknown gene

231. hydroxymethyldihydropterin transport Mitochondrial membrane m0
   6-hydroxymethyl dihydropterin [mitochondria_0] <=> 6-hydroxymethyl dihydropterin [cytosol_0]
   Genes: unknown gene

232. 5-Methyltetrahydrofolate transport via diffusion
   5-Methyltetrahydrofolate [cytosol_0] <=> 5-Methyltetrahydrofolate [stroma_0]
   Genes: LOC_Os03g58080.1 or LOC_Os07g07654.1 or LOC_Os03g52430.1

233. 5-Methyltetrahydrofolate transport via diffusion
   5-Methyltetrahydrofolate [cytosol_0] <=> 5-Methyltetrahydrofolate [mitochondria_0]
   Genes: LOC_Os03g58080.1 or LOC_Os07g07654.1 or LOC_Os03g52430.1

234. 5-Methyltetrahydrofolate transport via diffusion
   5-Methyltetrahydrofolate [cytosol_0] <=> 5-Methyltetrahydrofolate [vacuole_0]
   Genes: LOC_Os03g58080.1 or LOC_Os07g07654.1 or LOC_Os03g52430.1

235. 5,10-Methylenetetrahydrofolate transport, diffusion
   5-10-Methylenetetrahydrofolate [cytosol_0] <=> 5-10-Methylenetetrahydrofolate [stroma_0]
   Genes: LOC_Os03g58080.1 or LOC_Os07g07654.1 or LOC_Os03g52430.1

236. 5,10-Methylenetetrahydrofolate transport, diffusion
   5-10-Methylenetetrahydrofolate [cytosol_0] <=> 5-10-Methylenetetrahydrofolate [mitochondria_0]
   Genes: LOC_Os03g58080.1 or LOC_Os07g07654.1 or LOC_Os03g52430.1

237. 5,10-Methylenetetrahydrofolate transport, diffusion
   5-10-Methylenetetrahydrofolate [cytosol_0] <=> 5-10-Methylenetetrahydrofolate [vacuole_0]
   Genes: LOC_Os03g58080.1 or LOC_Os07g07654.1 or LOC_Os03g52430.1

238. 5 10 Methylenyltetrahydrofolate Transport d0
   5-10-Methenyltetrahydrofolate [cytosol_0] <=> 5-10-Methenyltetrahydrofolate [stroma_0]
   Genes: LOC_Os03g58080.1 or LOC_Os07g07654.1 or LOC_Os03g52430.1

239. 5 10 Methylenyltetrahydrofolate Transport m0
   5-10-Methenyltetrahydrofolate [cytosol_0] <=> 5-10-Methenyltetrahydrofolate [mitochondria_0]
   Genes: LOC_Os03g58080.1 or LOC_Os07g07654.1 or LOC_Os03g52430.1

240. 5 10 Methylenyltetrahydrofolate Transport v0
   5-10-Methenyltetrahydrofolate [cytosol_0] <=> 5-10-Methenyltetrahydrofolate [vacuole_0]
   Genes: LOC_Os03g58080.1 or LOC_Os07g07654.1 or LOC_Os03g52430.1

241. Hydrouracil Transport d0
   Hydrouracil [cytosol_0] <=> Hydrouracil [stroma_0]
   Genes: unknown gene

242. S Adenosyl 4 methylthio 2 oxobutanoate Transport m0
   S-Adenosyl-4-methylthio-2-oxobutanoate [cytosol_0] <=> S-Adenosyl-4-methylthio-2-oxobutanoate [mitochondria_0]
   Genes: unknown gene

243. Solanesyl diphosphate Transport d0
   Solanesyl diphosphate [cytosol_0] <=> Solanesyl diphosphate [stroma_0]
   Genes: unknown gene

244. Solanesyl diphosphate Transport m0
   Solanesyl diphosphate [cytosol_0] <=> Solanesyl diphosphate [mitochondria_0]
   Genes: unknown gene

245. Ubiquinone 9 Transport m0
   2,3-dimethoxy-5-methyl-6-[(2E,6E,10E,14E,18E,22E,26E,30E)-3,7,11,15,19,23,27,31,35-nonamethylhexatriaconta-2,6,10,14,18,22,26,30,34-nonaen-1-yl]benzene-1,4-diol [cytosol_0] <=> 2,3-dimethoxy-5-methyl-6-[(2E,6E,10E,14E,18E,22E,26E,30E)-3,7,11,15,19,23,27,31,35-nonamethylhexatriaconta-2,6,10,14,18,22,26,30,34-nonaen-1-yl]benzene-1,4-diol [mitochondria_0]
   Genes: unknown gene

246. Plastoquinone Transport d0
   Plastoquinol-9 [cytosol_0] <=> Plastoquinol-9 [stroma_0]
   Genes: unknown gene

247. cytochrome-c reductase (ubiquinol8: 4 protons translocated), EC 1.10.2.2
   2 H+ [mitochondria_0] + 2 Cytochrome c3+ [mitochondria_0] + Ubiquinol-8 [mitochondria_0] <=> 4 H+ [mitochondria_IMMem_0] + 2 Cytochrome c2+ [mitochondria_0] + Ubiquinone-8 [mitochondria_0]
   Genes: (LOC_Os05g44916.1 or LOC_Os01g53700.1 or LOC_Os01g09560.1) or LOC_Os03g11410.1 or (LOC_Os04g32660.1 or LOC_Os02g32120.1) or (LOC_Os07g10500.1 or LOC_Os03g59220.1) or LOC_Os06g07969.1 or LOC_Os05g33210.2 or (LOC_Os05g23620.1 or LOC_Os01g70960.1)

248. cytochrome c oxidase Complex IV
   O2 [mitochondria_0] + 8 H+ [mitochondria_0] + 4 Cytochrome c2+ [mitochondria_0] => 2 H2O [mitochondria_0] + 4 H+ [mitochondria_IMMem_0] + 4 Cytochrome c3+ [mitochondria_0]
   Genes: LOC_Os12g33946.1 or LOC_Os06g05080.1 or (LOC_Os03g27290.1 or LOC_Os07g42910.1) or LOC_Os12g37419.1

Genes: LOC_Os03g58080.1, LOC_Os07g07654.1, LOC_Os03g52430.1, LOC_Os09g20660.1, LOC_Os08g31830.1, LOC_Os05g44916.1, LOC_Os01g53700.1, LOC_Os01g09560.1, LOC_Os03g11410.1, LOC_Os04g32660.1, LOC_Os02g32120.1, LOC_Os07g10500.1, LOC_Os03g59220.1, LOC_Os06g07969.1, LOC_Os05g33210.2, LOC_Os05g23620.1, LOC_Os01g70960.1, LOC_Os12g34058.1, LOC_Os12g33922.1, LOC_Os12g34094.1, LOC_Os05g40300.2, LOC_Os10g42840.1, LOC_Os03g09210.1, LOC_Os04g24520.1, LOC_Os03g19890.1, LOC_Os07g44650.1, LOC_Os03g18420.1, LOC_Os02g57180.1, LOC_Os10g42540.1, LOC_Os05g03150.1, LOC_Os06g50970.1, LOC_Os02g35610.1, LOC_Os03g03770.1, LOC_Os10g40410.1, LOC_Os06g50000.1, LOC_Os07g45090.1, LOC_Os05g43360.1, LOC_Os03g50540.1, LOC_Os12g33958.1, LOC_Os07g39710.1, LOC_Os08g44250.1, LOC_Os08g06430.1, LOC_Os01g52214.1, LOC_Os05g45730.1, LOC_Os10g21398.1, LOC_Os03g56300.1, LOC_Os12g33946.1, LOC_Os06g05080.1, LOC_Os03g27290.1, LOC_Os07g42910.1, LOC_Os12g37419.1

Subsystem: Transport